lactate fermentation to acetate, CO2 and hydrogen (Desulfovibrionales) in an organism or community that the file does not name
Subsystem of GCA_900200035.1 (dienerlab/2026_strain_course), a genome-scale metabolic model of an organism or community that the file does not name. It holds 6 reactions and 10 genes.

- 2 Cytochrome c3+ + L-Lactate → 2 H+ + Pyruvate + 2 Cytochrome c2+ in the cytosol. (S)-Lactate:ferricytochrome-c 2-oxidoreductase (EC 1.1.2.3), encoded by FZTC01000053_1_40.
- H+ + CO2 + Acetyl-CoA + 2 Reducedferredoxin ⇌ Pyruvate + CoA + 2 Oxidizedferredoxin in the cytosol. pyruvate ferredoxin oxidoreductase (EC 1.2.7.1), no gene assigned.
- D-Lactate + 2 Ferricytochrome c-553 ⇌ Pyruvate + 2 Ferrocytochrome c-553 in the cytosol. (R)-Lactate:ferricytochrome-c-553 2-oxidoreductase (EC 1.1.2.5), encoded by FZTC01000022_1_74.
- Phosphate + Acetyl-CoA ⇌ CoA + Acetylphosphate in the cytosol. acetyl-CoA:phosphate acetyltransferase (EC 2.3.1.8), encoded by FZTC01000022_1_215 or FZTC01000022_1_320 or FZTC01000023_1_31.
- ATP + Acetate ⇌ ADP + Acetylphosphate in the cytosol. ATP:acetate phosphotransferase (EC 2.7.2.1), encoded by FZTC01000020_1_153 or FZTC01000022_1_214 or FZTC01000022_1_322 or FZTC01000022_1_323 or FZTC01000023_1_41.
- ATP + Propionate ⇌ ADP + Propionyl phosphate in the cytosol. ATP:propanoate phosphotransferase (EC 2.7.2.15, 2.7.2.1), encoded by FZTC01000020_1_153 or FZTC01000022_1_214 or FZTC01000022_1_322 or FZTC01000022_1_323 or FZTC01000023_1_41.